AGORA2 Escherichia coli KTE159: genome-scale metabolic model of Escherichia coli KTE159 (version 2.01)
AGORA2 reconstructs the metabolism of human-associated microbes: drafts from KBase/ModelSEED refined with the DEMETER pipeline (Heinken et al. 2023, PMID 36658342).

The model has 3028 reactions, 2513 metabolites and 933 genes. Metabolites by compartment: cytosol 1463, extracellular space 525, periplasm 525.

Subsystems (reactions, genes):
- Transport, periplasmatic: 1077, 0
- Exchange/demand reaction: 542, 104
- Glycerophospholipid metabolism: 190, 27
- Drug metabolism: 183, 4
- Fatty acid synthesis: 120, 11
- Nucleotide interconversion: 77, 47
- Reactions with no subsystem: 37, 12
- Cell wall biosynthesis: 35, 22
- Arginine and proline metabolism: 32, 28
- Glycolysis/gluconeogenesis: 32, 39
- Valine, leucine, and isoleucine metabolism: 30, 30
- Lipopolysaccharide biosynthesis: 30, 24
- Pentose phosphate pathway: 26, 27
- Ubiquinone and other terpenoid-quinone biosynthesis: 24, 17
- Citric acid cycle: 24, 42
- Folate metabolism: 24, 20
- Pyruvate metabolism: 23, 40
- Pyrimidine synthesis: 23, 17
- Methionine and cysteine metabolism: 20, 22
- Phenylalanine metabolism: 19, 25
- Starch and sucrose metabolism: 19, 13
- Peptide metabolism: 18, 8
- NAD metabolism: 18, 16
- Pentose and glucuronate interconversions: 17, 18
- Biotin metabolism: 17, 9
- Glycine, serine, alanine, and threonine metabolism: 17, 24
- Fructose and mannose metabolism: 17, 16
- Vitamin B12 metabolism: 16, 13
- Histidine metabolism: 16, 13
- Purine catabolism: 15, 16
- Terpenoid backbone biosynthesis: 15, 9
- Vitamin B6 metabolism: 14, 15
- Vitamin B2 metabolism: 14, 14
- Aminosugar metabolism: 13, 13
- Purine synthesis: 13, 12
- Thiamine metabolism: 13, 14
- Glyoxylate and dicarboxylate metabolism: 13, 25
- Propanoate metabolism: 12, 18
- CoA synthesis: 12, 10
- Pyrimidine catabolism: 12, 7
- Glutamate metabolism: 11, 17
- Lysine metabolism: 10, 13
- Tryptophan metabolism: 10, 14
- Fatty acid oxidation: 10, 8
- Alanine and aspartate metabolism: 10, 16
- Heme synthesis: 9, 8
- Galactose metabolism: 9, 12
- Glutathione metabolism: 8, 13
- Sulfur metabolism: 8, 10
- Butanoate metabolism: 7, 10
- Urea cycle: 7, 8
- Tyrosine metabolism: 6, 10
- Unassigned: 5, 5
- Ascorbate and aldarate metabolism: 4, 3
- Nucleotide salvage pathway: 4, 4
- Others: 4, 4
- Cholesterol metabolism: 4, 3
- Tetrahydrobiopterin metabolism: 3, 2
- Plant polysaccharide degradation: 3, 1
- Inositol phosphate metabolism: 3, 1
- Nitrogen metabolism: 3, 2
- ROS detoxification: 3, 6
- Aminobenzoate degradation: 2, 3
- Beta-alanine metabolism: 2, 2
- Biosynthesis of siderophore group nonribosomal peptides: 2, 3
- Nucleotide sugar metabolism: 2, 3
- tRNA Charging: 2, 2
- Carbon fixation pathways in prokaryotes: 1, 2
- Transport, extracellular: 1, 0
- Heparan sulfate degradation: 1, 2
- Miscellaneous: 1, 1
- Squalene and cholesterol synthesis: 1, 1
- Oxidative phosphorylation: 1, 1
- Selenoamino acid metabolism: 1, 1
- Naphthalene degradation: 1, 4